One subsystem of AGORA2 Enterococcus faecium 9730219 1, a genome-scale metabolic model of Enterococcus faecium 9730219 1, version 2.01: 11 reactions and 12 genes.

1. Meso-diaminopimelate D-dehydrogenase, EC 1.4.1.16
   meso-2,6-Diaminoheptanedioate + H2O + NADP+ ⇌ H+ + L-2-Amino-6-oxopimelate + NADPH + Ammonium  (cytosol)
   Genes: 1157429.3.1584.peg

2. dihydrofolate synthase, EC 6.3.2.12
   ATP + Dihydropteroate + L-glutamate → ADP + 7,8-Dihydrofolate + H+ + phosphate  (cytosol)
   Genes: 1157429.3.2334_11_19.peg

3. dihydrofolate reductase, EC 1.5.1.3
   7,8-Dihydrofolate + NADP+ ⇌ Folate + NADPH  (cytosol)
   Genes: SG7_RS08215 or SG7_RS05420 or SG7_RS15595

4. Dihydrofolate Reductase, EC 1.5.1.3
   7,8-Dihydrofolate + H+ + NADPH ⇌ NADP+ + 5,6,7,8-Tetrahydrofolate  (cytosol)
   Genes: 1157429.3.1072_12.peg or 1157429.3.2074_12.peg or 1157429.3.472_12.peg

5. TetrahydrofolateL-glutamate gamma-ligase (ADP-forming), EC 6.3.2.17
   ATP + L-glutamate + 5,6,7,8-Tetrahydrofolate → ADP + H+ + phosphate + Tetrahydrofolyl-[Glu](2)  (cytosol)
   Genes: 1157429.3.2334_11_19.peg

6. Formate-Tetrahydrofolate Ligase, EC 6.3.2.17
   ATP + Formate + 5,6,7,8-Tetrahydrofolate → 10-Formyltetrahydrofolate + ADP + phosphate  (cytosol)
   Genes: SG7_RS07150

7. Folylpolyglutamate Synthetase (10Fthf), EC 6.3.2.17
   10-Formyltetrahydrofolate + ATP + 4 L-glutamate → 10-formyltetrahydrofolate-[Glu](5) + ADP + 3 H2O + H+ + phosphate  (cytosol)
   Genes: SG7_RS12815 and SG7_RS12815

8. Methenyltetrahydrofolate Cyclohydrolase, EC 3.5.4.9
   H2O + 5,10-Methenyltetrahydrofolate ⇌ 10-Formyltetrahydrofolate + H+  (cytosol)
   Genes: SG7_RS07150 or (SG7_RS12400 and SG7_RS12400)

9. 5-Formethyltetrahydrofolate Cyclo-Ligase, EC 6.3.3.2
   5-formyltetrahydrofolate(2-) + ATP → ADP + 5,10-Methenyltetrahydrofolate + phosphate  (cytosol)
   Genes: SG7_RS05445

10. Methylenetetrahydrofolate Dehydrogenase (NADP), EC 1.5.1.5
   5,10-Methylenetetrahydrofolate + NADP+ ⇌ 5,10-Methenyltetrahydrofolate + NADPH  (cytosol)
   Genes: SG7_RS12400 and SG7_RS12400

11. methylenetetrahydrofolate reductase NADPH2, EC 1.5.1.20
   5-Methyltetrahydrofolate + NADP+ ⇌ 2 H+ + 5,10-Methylenetetrahydrofolate + NADPH  (cytosol)

Genes: 1157429.3.1584.peg, SG7_RS08215, SG7_RS05420, SG7_RS15595, 1157429.3.1072_12.peg, 1157429.3.2074_12.peg, 1157429.3.472_12.peg, 1157429.3.2334_11_19.peg, SG7_RS12815, SG7_RS05445, SG7_RS07150, SG7_RS12400

Subsystem: Folate metabolism